Glyoxylate and dicarboxylate metabolism in [Fusobacterium] sp. CAG:439 (metagenomic species pangenome msp_0564)
Subsystem of Gut microbiome atlas model msp_0564, a genome-scale metabolic model of [Fusobacterium] sp. CAG:439 (metagenomic species pangenome msp_0564). It holds 6 reactions.
The model file names no subsystems; reactions are grouped by the subsystem or pathway that their identifiers have in BiGG, VMH, KEGG or MetaCyc, so a group may be only a fragment of its pathway.

1. 4-Hydroxy-2-oxoglutarate glyoxylate-lyase, EC 4.1.3.16, 4.1.1.3, 4.1.2.14
   4-Hydroxy-2-oxoglutarate → Pyruvate + Glyoxalate  (cytosol)

2. Glycolate:NADP+ oxidoreductase, EC 1.1.1.79, 1.1.1.26
   NADPH + Glyoxalate + H+ → NADP + Glycolate  (cytosol)

3. (S)-2-Hydroxy-acid:oxygen 2-oxidoreductase, EC 1.1.3.15
   O2 + Glycolate → H2O2 + Glyoxalate  (cytosol)

4. Glycolate:NAD+ oxidoreductase, EC 1.1.1.26, 1.1.1.29
   NADH + Glyoxalate + H+ → NAD + Glycolate  (cytosol)

5. glycine synthase, EC 2.1.2.10
   NAD + Glycine + Tetrahydrofolate ⇌ NADH + CO2 + NH3 + 5-10-Methylenetetrahydrofolate  (cytosol)

6. 2-Phosphoglycolate phosphohydrolase, EC 3.1.3.18
   H2O + 2-Phosphoglycolate → Phosphate + H+ + Glycolate  (cytosol)